A KEGG organism pathway
Organism: Azospirillum sp. TSH100 (Prokaryotes > Bacteria > Alphaproteobacteria > Azospirillum) (part 3 of 10)
Projected from a reference pathway through KEGG orthologs, so not all of it need apply to this organism.

[Reaction sequence 25]
2) D-Fructuronate <=> D-Mannonate. D-Mannonate + NAD+ <=> D-Fructuronate + NADH + H+ (R02454, EC 1.1.1.57). Catalysed by fructuronate reductase: E6C72_14070, E6C72_29635.
3) D-Mannonate <=> 2-Dehydro-3-deoxy-D-gluconate. D-Mannonate <=> 2-Dehydro-3-deoxy-D-gluconate + H2O (R05606, EC 4.2.1.8). Catalysed by mannonate dehydratase: uxuA (E6C72_14075), E6C72_22620, uxuA (E6C72_29660).
4) 2-Dehydro-3-deoxy-D-gluconate <=> 2-Dehydro-3-deoxy-6-phospho-D-gluconate. ATP + 2-Dehydro-3-deoxy-D-gluconate <=> ADP + 2-Dehydro-3-deoxy-6-phospho-D-gluconate (R01541, EC 2.7.1.45). Catalysed by 2-dehydro-3-deoxygluconokinase: E6C72_27920.
5) 2-Dehydro-3-deoxy-6-phospho-D-gluconate <=> Pyruvate + D-Glyceraldehyde 3-phosphate. 2-Dehydro-3-deoxy-6-phospho-D-gluconate <=> D-Glyceraldehyde 3-phosphate + Pyruvate (R05605, EC 4.1.2.14). Catalysed by 2-dehydro-3-deoxyphosphogluconate aldolase / (4S)-4-hydroxy-2-oxoglutarate aldolase: E6C72_29710.

[Reaction sequence 26]
1) Sedoheptulose 7-phosphate <=> D-glycero-beta-D-manno-Heptose 7-phosphate (R05645, EC 5.3.1.28). Catalysed by D-sedoheptulose 7-phosphate isomerase: E6C72_30810.
2) D-glycero-beta-D-manno-Heptose 7-phosphate <=> D-glycero-beta-D-manno-Heptose 1,7-bisphosphate. ATP + D-glycero-beta-D-manno-Heptose 7-phosphate <=> ADP + D-glycero-beta-D-manno-Heptose 1,7-bisphosphate (R05646, EC 2.7.1.167). Catalysed by D-beta-D-heptose 7-phosphate kinase / D-beta-D-heptose 1-phosphate adenosyltransferase: rfaE1 (E6C72_02560).
3) D-glycero-beta-D-manno-Heptose 1,7-bisphosphate <=> D-glycero-beta-D-manno-Heptose 1-phosphate. D-glycero-beta-D-manno-Heptose 1,7-bisphosphate + H2O <=> D-glycero-beta-D-manno-Heptose 1-phosphate + Orthophosphate (R05647, EC 3.1.3.82). Catalysed by D-glycero-D-manno-heptose 1,7-bisphosphate phosphatase: E6C72_31205.
4) D-glycero-beta-D-manno-Heptose 1-phosphate <=> ADP-D-glycero-beta-D-manno-heptose. ATP + D-glycero-beta-D-manno-Heptose 1-phosphate <=> Diphosphate + ADP-D-glycero-beta-D-manno-heptose (R05644, EC 2.7.7.70). Catalysed by D-beta-D-heptose 7-phosphate kinase / D-beta-D-heptose 1-phosphate adenosyltransferase: rfaE1.
5) ADP-D-glycero-beta-D-manno-heptose <=> ADP-L-glycero-beta-D-manno-heptose (R05176, EC 5.1.3.20). Catalysed by ADP-L-glycero-D-manno-heptose 6-epimerase: rfaD (E6C72_01050).

[Reaction sequence 27]
1) L-Tyrosine <=> 3-(4-Hydroxyphenyl)pyruvate. L-Tyrosine + 2-Oxoglutarate <=> 3-(4-Hydroxyphenyl)pyruvate + L-Glutamate (R00734, EC 2.6.1.1, 2.6.1.57, 2.6.1.9). Catalysed by aspartate aminotransferase: E6C72_03625; histidinol-phosphate aminotransferase: E6C72_09655, E6C72_16885; aromatic-amino-acid transaminase: E6C72_20865.
2) 3-(4-Hydroxyphenyl)pyruvate <=> Homogentisate. 3-(4-Hydroxyphenyl)pyruvate + Oxygen <=> Homogentisate + CO2 (R02521, EC 1.13.11.27). Catalysed by 4-hydroxyphenylpyruvate dioxygenase: hppD (E6C72_26850).
3) Homogentisate <=> 4-Maleylacetoacetate. Homogentisate + Oxygen <=> 4-Maleylacetoacetate (R02519, EC 1.13.11.5). Catalysed by homogentisate 1,2-dioxygenase: E6C72_02325, E6C72_25585.
4) 4-Maleylacetoacetate <=> 4-Fumarylacetoacetate (R03181, EC 5.2.1.2). Catalysed by maleylacetoacetate isomerase: maiA (E6C72_02265), maiA (E6C72_28710).
5) 4-Fumarylacetoacetate <=> Acetoacetate + Fumarate. Acetoacetate + Fumarate <=> 4-Fumarylacetoacetate + H2O (R01364, EC 3.7.1.2). Catalysed by fumarylacetoacetate (FAA) hydrolase: E6C72_02320.

[Reaction sequence 28]
1) L-Histidine <=> Urocanate. L-Histidine <=> Urocanate + Ammonia (R01168, EC 4.3.1.3). Catalysed by histidine ammonia-lyase: hutH (E6C72_19375).
2) Urocanate <=> 4-Imidazolone-5-propanoate. 4-Imidazolone-5-propanoate <=> Urocanate + H2O (R02914, EC 4.2.1.49). Catalysed by urocanate hydratase: E6C72_19395.
3) 4-Imidazolone-5-propanoate <=> N-Formimino-L-glutamate. 4-Imidazolone-5-propanoate + H2O <=> N-Formimino-L-glutamate (R02288, EC 3.5.2.7). Catalysed by imidazolonepropionase: E6C72_19385.
4) N-Formimino-L-glutamate <=> N-Formyl-L-glutamate. N-Formimino-L-glutamate + H2O <=> N-Formyl-L-glutamate + Ammonia (R02286, EC 3.5.3.13). Catalysed by formimidoylglutamate deiminase: E6C72_19380.
5) N-Formyl-L-glutamate <=> L-Glutamate. N-Formyl-L-glutamate + H2O <=> Formate + L-Glutamate (R00525, EC 3.5.1.68). Catalysed by N-formylglutamate deformylase: hutG (E6C72_09800), hutG (E6C72_19370).

[Reaction sequence 29]
1) D-Fructose 6-phosphate + D-Glyceraldehyde 3-phosphate <=> D-Erythrose 4-phosphate + D-Xylulose 5-phosphate (R01067, EC 2.2.1.1). Catalysed by transketolase: tkt (E6C72_08350), E6C72_18370, E6C72_18375.
2) D-Erythrose 4-phosphate + D-Fructose 6-phosphate <=> Sedoheptulose 7-phosphate + D-Glyceraldehyde 3-phosphate. Sedoheptulose 7-phosphate + D-Glyceraldehyde 3-phosphate <=> D-Erythrose 4-phosphate + D-Fructose 6-phosphate (R08575, EC 2.2.1.2). Catalysed by transaldolase: fsa (E6C72_02495).
3) Sedoheptulose 7-phosphate + D-Glyceraldehyde 3-phosphate <=> D-Ribose 5-phosphate + D-Xylulose 5-phosphate (R01641, EC 2.2.1.1). Catalysed by transketolase: tkt, E6C72_18370, E6C72_18375.
4) D-Xylulose 5-phosphate <=> D-Ribulose 5-phosphate. D-Ribulose 5-phosphate <=> D-Xylulose 5-phosphate (R01529, EC 5.1.3.1). Catalysed by ribulose-phosphate 3-epimerase: E6C72_10810.
5) D-Ribulose 5-phosphate <=> D-Ribose 5-phosphate. D-Ribose 5-phosphate <=> D-Ribulose 5-phosphate (R01056, EC 5.3.1.6). Catalysed by ribose 5-phosphate isomerase B: rpiB (E6C72_08540).

[Reaction sequence 30]
1) Pantothenate <=> D-4'-Phosphopantothenate. ATP + Pantothenate <=> ADP + D-4'-Phosphopantothenate (R03018, EC 2.7.1.33). Catalysed by type III pantothenate kinase: E6C72_00615.
2) D-4'-Phosphopantothenate <=> (R)-4'-Phosphopantothenoyl-L-cysteine. CTP + D-4'-Phosphopantothenate + L-Cysteine <=> CMP + Diphosphate + (R)-4'-Phosphopantothenoyl-L-cysteine (R04231, EC 6.3.2.5). Catalysed by phosphopantothenoylcysteine decarboxylase / phosphopantothenate---cysteine ligase: coaBC (E6C72_05125).
3) (R)-4'-Phosphopantothenoyl-L-cysteine <=> Pantetheine 4'-phosphate. (R)-4'-Phosphopantothenoyl-L-cysteine <=> Pantetheine 4'-phosphate + CO2 (R03269, EC 4.1.1.36). Catalysed by phosphopantothenoylcysteine decarboxylase / phosphopantothenate---cysteine ligase: coaBC.
4) Pantetheine 4'-phosphate <=> Dephospho-CoA. ATP + Pantetheine 4'-phosphate <=> Diphosphate + Dephospho-CoA (R03035, EC 2.7.7.3). Catalysed by pantetheine-phosphate adenylyltransferase: coaD (E6C72_10140).
5) Dephospho-CoA <=> CoA. ATP + Dephospho-CoA <=> ADP + CoA (R00130, EC 2.7.1.24). Catalysed by dephospho-CoA kinase: E6C72_04445.

[Reaction sequence 31]
1) 3,4-Dihydroxyphenylacetate <=> 2-Hydroxy-5-carboxymethylmuconate semialdehyde. 3,4-Dihydroxyphenylacetate + Oxygen <=> 2-Hydroxy-5-carboxymethylmuconate semialdehyde (R03303, EC 1.13.11.15). Catalysed by 3,4-dihydroxyphenylacetate 2,3-dioxygenase: hpaD (E6C72_14810).
2) 2-Hydroxy-5-carboxymethylmuconate semialdehyde <=> 5-Carboxymethyl-2-hydroxymuconate. 2-Hydroxy-5-carboxymethylmuconate semialdehyde + NAD+ + H2O <=> 5-Carboxymethyl-2-hydroxymuconate + NADH + H+ (R04418, EC 1.2.1.60). Catalysed by 5-carboxymethyl-2-hydroxymuconic-semialdehyde dehydrogenase: hpaE (E6C72_14835).
3) 5-Carboxymethyl-2-hydroxymuconate <=> 5-Carboxy-2-oxohept-3-enedioate (R04379, EC 5.3.3.10). Catalysed by 5-carboxymethyl-2-hydroxymuconate isomerase: E6C72_14815.
4) 5-Carboxy-2-oxohept-3-enedioate <=> 2-Hydroxyhepta-2,4-dienedioate. 5-Carboxy-2-oxohept-3-enedioate <=> 2-Hydroxyhepta-2,4-dienedioate + CO2 (R04380, EC 4.1.1.68). Catalysed by 5-oxopent-3-ene-1,2,5-tricarboxylate decarboxylase / 2-hydroxyhepta-2,4-diene-1,7-dioate isomerase: E6C72_14800, E6C72_14805.
5) 2-Hydroxyhepta-2,4-dienedioate <=> 2-Oxohept-3-enedioate. 2-Oxohept-3-enedioate <=> 2-Hydroxyhepta-2,4-dienedioate (R04134, EC 5.3.3.-). Catalysed by 5-oxopent-3-ene-1,2,5-tricarboxylate decarboxylase / 2-hydroxyhepta-2,4-diene-1,7-dioate isomerase: E6C72_14800, E6C72_14805.

[Reaction sequence 32]
1) D-Galactonate <=> 2-Dehydro-3-deoxy-D-galactonate. D-Galactonate <=> 2-Dehydro-3-deoxy-D-galactonate + H2O (R03033, EC 4.2.1.6). Catalysed by galactonate dehydratase: E6C72_15610.
2) 2-Dehydro-3-deoxy-D-galactonate <=> 2-Dehydro-3-deoxy-6-phospho-D-galactonate. ATP + 2-Dehydro-3-deoxy-D-galactonate <=> ADP + 2-Dehydro-3-deoxy-6-phospho-D-galactonate (R03387, EC 2.7.1.58). Catalysed by 2-dehydro-3-deoxygalactonokinase: E6C72_19915.
3) 2-Dehydro-3-deoxy-6-phospho-D-galactonate <=> D-Glyceraldehyde 3-phosphate. 2-Dehydro-3-deoxy-6-phospho-D-galactonate <=> Pyruvate + D-Glyceraldehyde 3-phosphate (R01064, EC 4.1.2.21). Catalysed by 2-dehydro-3-deoxyphosphogalactonate aldolase: E6C72_19910.
4) D-Glyceraldehyde 3-phosphate <=> 3-Phospho-D-glyceroyl phosphate. Reaction R01061 (gap), as in step 6 of reaction sequence 8.
5) 3-Phospho-D-glyceroyl phosphate <=> 3-Phospho-D-glycerate. Reaction R01512 (E6C72_02940, pgk), as in step 7 of reaction sequence 8.

[Reaction sequence 33]
1) GTP <=> (8S)-3',8-Cyclo-7,8-dihydroguanosine 5'-triphosphate. GTP + S-Adenosyl-L-methionine + Reduced acceptor <=> (8S)-3',8-Cyclo-7,8-dihydroguanosine 5'-triphosphate + 5'-Deoxyadenosine + L-Methionine + Acceptor (R09394, EC 4.1.99.22). Catalysed by GTP 3',8-cyclase: moaA (E6C72_07595).
2) (8S)-3',8-Cyclo-7,8-dihydroguanosine 5'-triphosphate <=> Precursor Z. (8S)-3',8-Cyclo-7,8-dihydroguanosine 5'-triphosphate + H2O <=> Precursor Z + Diphosphate (R11372, EC 4.6.1.17). Catalysed by cyclic pyranopterin monophosphate synthase: moaC (E6C72_11205).
3) Precursor Z <=> Molybdopterin. Precursor Z + 2 Thiocarboxy-[sulfur-carrier protein] <=> Molybdopterin + 2 Sulfur-carrier protein (R09395, EC 2.8.1.12). Catalysed by molybdopterin synthase catalytic subunit: moaE (E6C72_10890).
4) Molybdopterin <=> Adenylated molybdopterin. ATP + Molybdopterin <=> Diphosphate + Adenylated molybdopterin (R09726, EC 2.7.7.75). Catalysed by molybdopterin adenylyltransferase: moaB (E6C72_29855); molybdopterin adenylyltransferase: E6C72_20935.
5) Adenylated molybdopterin <=> Molybdoenzyme molybdenum cofactor. Adenylated molybdopterin + Molybdate <=> Molybdoenzyme molybdenum cofactor + AMP + H2O (R09735, EC 2.10.1.1). Catalysed by molybdopterin molybdotransferase: E6C72_02080, E6C72_02085, E6C72_08960, E6C72_10900, E6C72_11210.

[Reaction sequence 34]
1) D-Fructose 6-phosphate <=> D-Mannose 6-phosphate. D-Mannose 6-phosphate <=> D-Fructose 6-phosphate (R00772, EC 5.3.1.8). Catalysed by mannose-1-phosphate guanylyltransferase / mannose-6-phosphate isomerase: E6C72_30280, E6C72_30905.
2) D-Mannose 6-phosphate <=> D-Mannose 1-phosphate (R01818, EC 5.4.2.8). Catalysed by phosphomannomutase: E6C72_25970.
3) D-Mannose 1-phosphate <=> GDP-mannose. GTP + D-Mannose 1-phosphate <=> Diphosphate + GDP-mannose (R00885, EC 2.7.7.13). Catalysed by mannose-1-phosphate guanylyltransferase / mannose-6-phosphate isomerase: E6C72_30280, E6C72_30905.
4) GDP-mannose <=> GDP-4-dehydro-6-deoxy-D-mannose. GDP-mannose <=> GDP-4-dehydro-6-deoxy-D-mannose + H2O (R00888, EC 4.2.1.47). Catalysed by GDPmannose 4,6-dehydratase: gmd (E6C72_30985), E6C72_30990.
5) GDP-4-dehydro-6-deoxy-D-mannose <=> GDP-4-amino-4,6-dideoxy-alpha-D-mannose. GDP-4-amino-4,6-dideoxy-alpha-D-mannose + 2-Oxoglutarate <=> GDP-4-dehydro-6-deoxy-D-mannose + L-Glutamate (R10460, EC 2.6.1.102). Catalysed by perosamine synthetase: E6C72_14655.

[Reaction sequence 35]
1) IMP <=> N6-(1,2-Dicarboxyethyl)-AMP. GTP + IMP + L-Aspartate <=> GDP + Orthophosphate + N6-(1,2-Dicarboxyethyl)-AMP (R01135, EC 6.3.4.4). Catalysed by adenylosuccinate synthase: E6C72_20040.
2) N6-(1,2-Dicarboxyethyl)-AMP <=> AMP. N6-(1,2-Dicarboxyethyl)-AMP <=> Fumarate + AMP (R01083, EC 4.3.2.2). Catalysed by adenylosuccinate lyase: E6C72_07305.
3) AMP <=> ADP. ATP + AMP <=> 2 ADP (R00127, EC 2.7.4.3). Catalysed by adenylate kinase: E6C72_06975.
4) ADP <=> ATP. ATP + NDP <=> ADP + Nucleoside triphosphate (R00331, EC 2.7.4.6). Catalysed by nucleoside-diphosphate kinase: E6C72_12095.

[Reaction sequence 36]
1) beta-D-Glucose 6-phosphate <=> D-Glucono-1,5-lactone 6-phosphate. beta-D-Glucose 6-phosphate + NADP+ <=> D-Glucono-1,5-lactone 6-phosphate + NADPH + H+ (R02736, EC 1.1.1.363, 1.1.1.49). Catalysed by glucose-6-phosphate 1-dehydrogenase: zwf (E6C72_18500).
2) D-Glucono-1,5-lactone 6-phosphate <=> 6-Phospho-D-gluconate. D-Glucono-1,5-lactone 6-phosphate + H2O <=> 6-Phospho-D-gluconate (R02035, EC 3.1.1.31). Catalysed by 6-phosphogluconolactonase: E6C72_22640.
3) 6-Phospho-D-gluconate <=> 2-Dehydro-3-deoxy-6-phospho-D-gluconate. 6-Phospho-D-gluconate <=> 2-Dehydro-3-deoxy-6-phospho-D-gluconate + H2O (R02036, EC 4.2.1.12). Catalysed by phosphogluconate dehydratase: E6C72_18505.
4) 2-Dehydro-3-deoxy-6-phospho-D-gluconate <=> D-Glyceraldehyde 3-phosphate + Pyruvate. Reaction R05605 (E6C72_29710), as in step 5 of reaction sequence 25.

[Reaction sequence 37]
1) Glycine + Lipoylprotein <=> [Protein]-S8-aminomethyldihydrolipoyllysine + CO2 (R03425, EC 1.4.4.2). Catalysed by glycine cleavage system P protein (glycine dehydrogenase) subunit 1: E6C72_11110; glycine cleavage system P protein (glycine dehydrogenase) subunit 2: E6C72_11105.
2) [Protein]-S8-aminomethyldihydrolipoyllysine + Tetrahydrofolate <=> Dihydrolipoylprotein + 5,10-Methylenetetrahydrofolate + Ammonia (R04125, EC 2.1.2.10). Catalysed by glycine cleavage system T protein (aminomethyltransferase): gcvT (E6C72_11120).
3) Dihydrolipoylprotein <=> Lipoylprotein. Dihydrolipoylprotein + NAD+ <=> Lipoylprotein + NADH + H+ (R03815, EC 1.8.1.4). Catalysed by dihydrolipoyl dehydrogenase: E6C72_02520, lpdA.
4) From the substrate of step 2: Glycine + Tetrahydrofolate <=> Ammonia + 5,10-Methylenetetrahydrofolate. Glycine + Tetrahydrofolate + NAD+ <=> 5,10-Methylenetetrahydrofolate + Ammonia + CO2 + NADH + H+ (R01221, EC 1.4.1.27). Catalysed by glycine cleavage system P protein (glycine dehydrogenase) subunit 1: E6C72_11110; glycine cleavage system P protein (glycine dehydrogenase) subunit 2: E6C72_11105; dihydrolipoyl dehydrogenase: E6C72_02520, lpdA; glycine cleavage system T protein (aminomethyltransferase): gcvT; glycine cleavage system H protein: gcvH (E6C72_11115).

[Reaction sequence 38]
1) Catechol <=> cis,cis-Muconate. Catechol + Oxygen <=> cis,cis-Muconate (R00817, EC 1.13.11.1). Catalysed by catechol 1,2-dioxygenase: catA (E6C72_15490), catA (E6C72_25315).
2) cis,cis-Muconate <=> (S)-5-Oxo-2,5-dihydrofuran-2-acetate (R06989, EC 5.5.1.1). Catalysed by muconate cycloisomerase: E6C72_15500, E6C72_25325.
3) (S)-5-Oxo-2,5-dihydrofuran-2-acetate <=> 2-Oxo-2,3-dihydrofuran-5-acetate (R06990, EC 5.3.3.4). Catalysed by muconolactone D-isomerase: catC (E6C72_15495), catC (E6C72_25320).
4) 2-Oxo-2,3-dihydrofuran-5-acetate <=> 3-Oxoadipate. 2-Oxo-2,3-dihydrofuran-5-acetate + H2O <=> 3-Oxoadipate (R02991, EC 3.1.1.24). Catalysed by 3-oxoadipate enol-lactonase: pcaD (E6C72_26050).

[Reaction sequence 39]
1) 3-Methyl-2-oxobutanoic acid + Acetyl-CoA <=> alpha-Isopropylmalate. alpha-Isopropylmalate + CoA <=> Acetyl-CoA + 3-Methyl-2-oxobutanoic acid + H2O (R01213, EC 2.3.3.13). Catalysed by 2-isopropylmalate synthase: leuA (E6C72_01045), E6C72_02060.
2) alpha-Isopropylmalate => (2R,3S)-3-Isopropylmalate. alpha-Isopropylmalate <=> 2-Isopropylmaleate + H2O (R03968, EC 4.2.1.33). Catalysed by 3-isopropylmalate/(R)-2-methylmalate dehydratase large subunit: leuC (E6C72_01945), leuC (E6C72_21320); 3-isopropylmalate/(R)-2-methylmalate dehydratase small subunit: leuD (E6C72_07935), leuD (E6C72_21315). Then: (2R,3S)-3-Isopropylmalate <=> 2-Isopropylmaleate + H2O (R04001, EC 4.2.1.33). Catalysed by 3-isopropylmalate/(R)-2-methylmalate dehydratase large subunit: leuC; 3-isopropylmalate/(R)-2-methylmalate dehydratase small subunit: leuD.
3) (2R,3S)-3-Isopropylmalate <=> 4-Methyl-2-oxopentanoate. (2R,3S)-3-Isopropylmalate + NAD+ <=> (2S)-2-Isopropyl-3-oxosuccinate + NADH + H+ (R04426, EC 1.1.1.85). Catalysed by 3-isopropylmalate dehydrogenase: leuB (E6C72_07940). Then: 4-Methyl-2-oxopentanoate + CO2 <=> (2S)-2-Isopropyl-3-oxosuccinate (R01652). Non-enzymatic.

[Reaction sequence 40 (genes listed for only part of it)]
1) Acetyl-CoA <=> Malonyl-CoA. ATP + Acetyl-CoA + HCO3- <=> ADP + Orthophosphate + Malonyl-CoA (R00742, EC 6.4.1.2). Catalysed by acetyl-CoA carboxylase, biotin carboxylase subunit: accC (E6C72_08820), E6C72_27115; acetyl-CoA carboxylase carboxyl transferase subunit alpha: E6C72_02680; acetyl-CoA carboxylase carboxyl transferase subunit beta: E6C72_05155; acetyl-CoA carboxylase biotin carboxyl carrier protein: accB (E6C72_08815), E6C72_27120.
2) Malonyl-CoA <=> Malonyl-[acyl-carrier protein]. Malonyl-CoA + Acyl-carrier protein <=> CoA + Malonyl-[acyl-carrier protein] (R01626, EC 2.3.1.39). Catalysed by [acyl-carrier-protein] S-malonyltransferase: fabD (E6C72_11575), E6C72_24795.
3) From the substrate of step 1: Acetyl-CoA <=> Acetyl-[acyl-carrier protein]. Reaction R01624. No gene is listed for this step.
4) Acetyl-[acyl-carrier protein] + Malonyl-[acyl-carrier protein] <=> Acetoacetyl-[acp]. Reaction R04355 (E6C72_23560, fabF), as in step 1 of reaction sequence 1.
* Alternative to steps 3-4: Acetyl-CoA + Malonyl-[acyl-carrier protein] <=> Acetoacetyl-[acp]. Acetyl-CoA + Malonyl-[acyl-carrier protein] <=> Acetoacetyl-[acp] + CoA + CO2 (R10707, EC 2.3.1.180). Catalysed by 3-oxoacyl-[acyl-carrier-protein] synthase III: E6C72_08620, E6C72_12935, E6C72_30550.

[Reaction sequence 41]
1) Pyruvate + Thiamin diphosphate => 2-(alpha-Hydroxyethyl)thiamine diphosphate. Pyruvate + Thiamin diphosphate <=> 2-(alpha-Hydroxyethyl)thiamine diphosphate + CO2 (R00014, EC 1.2.4.1, 2.2.1.6). Catalysed by pyruvate dehydrogenase E1 component subunit alpha: pdhA (E6C72_10780); pyruvate dehydrogenase E1 component subunit beta: E6C72_10775; pyruvate dehydrogenase E1 component: E6C72_17445; acetolactate synthase I/II/III large subunit: E6C72_00830, E6C72_15730, E6C72_18865; acetolactate synthase I/III small subunit: ilvN.
2) 2-(alpha-Hydroxyethyl)thiamine diphosphate + Enzyme N6-(lipoyl)lysine <=> [Dihydrolipoyllysine-residue acetyltransferase] S-acetyldihydrolipoyllysine + Thiamin diphosphate (R03270, EC 1.2.4.1). Catalysed by pyruvate dehydrogenase E1 component subunit alpha: pdhA; pyruvate dehydrogenase E1 component subunit beta: E6C72_10775; pyruvate dehydrogenase E1 component: E6C72_17445.
3) [Dihydrolipoyllysine-residue acetyltransferase] S-acetyldihydrolipoyllysine => Acetyl-CoA + Enzyme N6-(dihydrolipoyl)lysine. Acetyl-CoA + Enzyme N6-(dihydrolipoyl)lysine <=> CoA + [Dihydrolipoyllysine-residue acetyltransferase] S-acetyldihydrolipoyllysine (R02569, EC 2.3.1.12). Catalysed by pyruvate dehydrogenase E2 component (dihydrolipoyllysine-residue acetyltransferase): E6C72_08010, E6C72_10770.
* Alternative to steps 1-3: Pyruvate <=> Acetyl-CoA. Pyruvate + CoA + NAD+ <=> Acetyl-CoA + CO2 + NADH + H+ (R00209, EC 1.2.1.104). Catalysed by pyruvate dehydrogenase E1 component subunit alpha: pdhA; pyruvate dehydrogenase E1 component subunit beta: E6C72_10775; pyruvate dehydrogenase E1 component: E6C72_17445; dihydrolipoyl dehydrogenase: E6C72_02520, lpdA; pyruvate dehydrogenase E2 component (dihydrolipoyllysine-residue acetyltransferase): E6C72_08010, E6C72_10770. Alternatively: 2 Reduced ferredoxin + Acetyl-CoA + CO2 + 2 H+ <=> 2 Oxidized ferredoxin + Pyruvate + CoA (R01196, EC 1.2.7.1). Catalysed by pyruvate-ferredoxin/flavodoxin oxidoreductase: nifJ (E6C72_19840). Alternatively: Pyruvate + CoA + Oxidized flavodoxin <=> Acetyl-CoA + CO2 + Reduced flavodoxin (R10866, EC 1.2.8.1). Catalysed by pyruvate-ferredoxin/flavodoxin oxidoreductase: nifJ.
4) Enzyme N6-(dihydrolipoyl)lysine <=> Enzyme N6-(lipoyl)lysine. Reaction R07618 (E6C72_02520, lpdA), as in step 6 of reaction sequence 3.

[Reaction sequence 42]
1) D-Glucose 1-phosphate <=> dTDP-glucose. dTTP + D-Glucose 1-phosphate <=> Diphosphate + dTDP-glucose (R02328, EC 2.7.7.24). Catalysed by glucose-1-phosphate thymidylyltransferase: rfbA (E6C72_30240).
2) dTDP-glucose <=> dTDP-4-oxo-6-deoxy-D-glucose. dTDP-glucose <=> dTDP-4-oxo-6-deoxy-D-glucose + H2O (R06513, EC 4.2.1.46). Catalysed by dTDP-glucose 4,6-dehydratase: rfbB (E6C72_30230).
3) dTDP-4-oxo-6-deoxy-D-glucose <=> dTDP-4-dehydro-beta-L-rhamnose (R06514, EC 5.1.3.13). Catalysed by dTDP-4-dehydrorhamnose 3,5-epimerase: rfbC (E6C72_30225).
4) dTDP-4-dehydro-beta-L-rhamnose <=> dTDP-L-rhamnose. dTDP-L-rhamnose + NADP+ <=> dTDP-4-dehydro-beta-L-rhamnose + NADPH + H+ (R02777, EC 1.1.1.133). Catalysed by dTDP-4-dehydrorhamnose reductase: rfbD (E6C72_30235).

[Reaction sequence 43 (genes listed for only part of it)]
1) D-Glucose 1-phosphate <=> UDP-glucose. UTP + D-Glucose 1-phosphate <=> Diphosphate + UDP-glucose (R00289, EC 2.7.7.9). Catalysed by UTP--glucose-1-phosphate uridylyltransferase: galU (E6C72_25960).
2) UDP-glucose <=> Amylose. Reaction R00292. No gene is listed for this step.
3) From the substrate of step 1: D-Glucose 1-phosphate <=> ADP-glucose. ATP + D-Glucose 1-phosphate <=> Diphosphate + ADP-glucose (R00948, EC 2.7.7.27). Catalysed by glucose-1-phosphate adenylyltransferase: glgC (E6C72_03105).
4) ADP-glucose <=> Amylose. ADP-glucose + Amylose <=> ADP + Amylose (R02421, EC 2.4.1.21). Catalysed by starch synthase: glgA (E6C72_03110).
5) Amylose <=> Starch (R02110, EC 2.4.1.18). Catalysed by 1,4-alpha-glucan branching enzyme: glgB (E6C72_15205).

[Reaction sequence 44]
1) Octanoyl-[acp] <=> [Lipoyl-carrier protein E2]-N6-octanoyl-L-lysine. Octanoyl-[acp] + Lipoyl-carrier protein E2 <=> [Lipoyl-carrier protein E2]-N6-octanoyl-L-lysine + Acyl-carrier protein (R12427, EC 2.3.1.181). Catalysed by lipoyl(octanoyl) transferase: lipB (E6C72_02710).
2) [Lipoyl-carrier protein E2]-N6-octanoyl-L-lysine <=> Enzyme N6-(dihydrolipoyl)lysine. [Lipoyl-carrier protein E2]-N6-octanoyl-L-lysine + [Fe-S] cluster scaffold protein carrying a [4Fe-4S]2+ cluster + 2 S-Adenosyl-L-methionine + 2 Reduced [2Fe-2S] ferredoxin + 8 H+ <=> Enzyme N6-(dihydrolipoyl)lysine + [Fe-S] cluster scaffold protein + 2 Hydrogen sulfide + 4 Fe2+ + 2 L-Methionine + 2 5'-Deoxyadenosine + 2 Oxidized [2Fe-2S] ferredoxin (R12423, EC 2.8.1.8). Catalysed by lipoyl synthase: lipA (E6C72_07995), lipA (E6C72_10750).
3) From the substrate of step 1: Octanoyl-[acp] <=> [Glycine cleavage system H]-N6-octanoyl-L-lysine. Octanoyl-[acp] + Glycine cleavage system H <=> [Glycine cleavage system H]-N6-octanoyl-L-lysine + Acyl-carrier protein (R12428, EC 2.3.1.181). Catalysed by lipoyl(octanoyl) transferase: lipB.
4) [Glycine cleavage system H]-N6-octanoyl-L-lysine <=> Dihydrolipoylprotein. [Glycine cleavage system H]-N6-octanoyl-L-lysine + [Fe-S] cluster scaffold protein carrying a [4Fe-4S]2+ cluster + 2 S-Adenosyl-L-methionine + 2 Reduced [2Fe-2S] ferredoxin + 8 H+ <=> Dihydrolipoylprotein + [Fe-S] cluster scaffold protein + 2 Hydrogen sulfide + 4 Fe2+ + 2 L-Methionine + 2 5'-Deoxyadenosine + 2 Oxidized [2Fe-2S] ferredoxin (R12424, EC 2.8.1.8). Catalysed by lipoyl synthase: lipA.

[Reaction sequence 45]
1) GMP <=> Guanosine. GMP + H2O <=> Guanosine + Orthophosphate (R01227, EC 3.1.3.5). Catalysed by 5'/3'-nucleotidase: surE; 5'-nucleotidase / UDP-sugar diphosphatase: E6C72_20760.
2) Guanosine <=> Guanine. Guanosine + Orthophosphate <=> Guanine + alpha-D-Ribose 1-phosphate (R02147, EC 2.4.2.1). Catalysed by purine-nucleoside phosphorylase: E6C72_17010; purine-nucleoside/S-methyl-5'-thioadenosine phosphorylase / adenosine deaminase: pgeF.
3) Guanine <=> Xanthine. Guanine + H2O <=> Xanthine + Ammonia (R01676, EC 3.5.4.3). Catalysed by guanine deaminase: guaD (E6C72_26760).
4) Xanthine <=> Urate. Reaction R02103 (E6C72_13285, E6C72_13290, xdhA, xdhB, E6C72_13295), as in step 7 of reaction sequence 22.

[Reaction sequence 46]
1) 3-Phospho-D-glycerate <=> 3-Phosphonooxypyruvate. 3-Phospho-D-glycerate + NAD+ <=> 3-Phosphonooxypyruvate + NADH + H+ (R01513, EC 1.1.1.95). Catalysed by D-3-phosphoglycerate dehydrogenase / 2-oxoglutarate reductase: serA (E6C72_08670).
2) 3-Phosphonooxypyruvate <=> O-Phospho-L-serine. O-Phospho-L-serine + 2-Oxoglutarate <=> 3-Phosphonooxypyruvate + L-Glutamate (R04173, EC 2.6.1.52). Catalysed by phosphoserine aminotransferase: E6C72_18830.
3) O-Phospho-L-serine <=> L-Serine. O-Phospho-L-serine + H2O <=> L-Serine + Orthophosphate (R00582, EC 3.1.3.3). Catalysed by phosphoserine phosphatase: serB (E6C72_00845).

[Reaction sequence 47]
1) Chorismate <=> Prephenate (R01715, EC 5.4.99.5). Catalysed by chorismate mutase / prephenate dehydratase: pheA (E6C72_16880).
2) Prephenate <=> Phenylpyruvate. Prephenate <=> Phenylpyruvate + H2O + CO2 (R01373, EC 4.2.1.51, 4.2.1.91). Catalysed by cyclohexadienyl dehydratase: E6C72_03175, E6C72_15275; prephenate dehydratase: E6C72_02780; chorismate mutase / prephenate dehydratase: pheA.
3) Phenylpyruvate <=> L-Phenylalanine. L-Phenylalanine + 2-Oxoglutarate <=> Phenylpyruvate + L-Glutamate (R00694, EC 2.6.1.1, 2.6.1.57, 2.6.1.9). Catalysed by aspartate aminotransferase: E6C72_03625; histidinol-phosphate aminotransferase: E6C72_09655, E6C72_16885; aromatic-amino-acid transaminase: E6C72_20865.

[Reaction sequence 48]
1) Chorismate <=> Prephenate. Reaction R01715 (pheA), as in step 1 of reaction sequence 47.
2) Prephenate <=> L-Arogenate. Oxaloacetate + L-Arogenate <=> L-Aspartate + Prephenate (R01731, EC 2.6.1.57). Catalysed by aromatic-amino-acid transaminase: E6C72_20865.
3) L-Arogenate <=> L-Tyrosine. L-Arogenate + NAD+ <=> L-Tyrosine + CO2 + NADH + H+ (R00732, EC 1.3.1.43). Catalysed by cyclohexadieny/prephenate dehydrogenase: E6C72_26190.

[Reaction sequence 49]
1) L-Glutamate <=> L-Glutamyl 5-phosphate. ATP + L-Glutamate <=> ADP + L-Glutamyl 5-phosphate (R00239, EC 2.7.2.11). Catalysed by glutamate 5-kinase: E6C72_01620.
2) L-Glutamyl 5-phosphate <=> L-Glutamate 5-semialdehyde. L-Glutamate 5-semialdehyde + Orthophosphate + NADP+ <=> L-Glutamyl 5-phosphate + NADPH + H+ (R03313, EC 1.2.1.41). Catalysed by glutamate-5-semialdehyde dehydrogenase: E6C72_01670.
3) L-Glutamate 5-semialdehyde <=> (S)-1-Pyrroline-5-carboxylate. L-Glutamate 5-semialdehyde <=> (S)-1-Pyrroline-5-carboxylate + H2O (R03314). Non-enzymatic.
4) (S)-1-Pyrroline-5-carboxylate <=> L-Proline. L-Proline + NADP+ <=> (S)-1-Pyrroline-5-carboxylate + NADPH + H+ (R01251, EC 1.5.1.2). Catalysed by pyrroline-5-carboxylate reductase: E6C72_11810.

[Reaction sequence 50]
1) Propanoyl-CoA <=> (S)-Methylmalonyl-CoA. ATP + Propanoyl-CoA + HCO3- <=> ADP + Orthophosphate + (S)-Methylmalonyl-CoA (R01859, EC 6.4.1.3). Catalysed by propionyl-CoA carboxylase alpha subunit: E6C72_18995; propionyl-CoA carboxylase beta subunit: E6C72_19000.
2) (S)-Methylmalonyl-CoA <=> (R)-Methylmalonyl-CoA. (R)-Methylmalonyl-CoA <=> (S)-Methylmalonyl-CoA (R02765, EC 5.1.99.1). Catalysed by methylmalonyl-CoA/ethylmalonyl-CoA epimerase: mce (E6C72_00605).
3) (R)-Methylmalonyl-CoA <=> Succinyl-CoA (R00833, EC 5.4.99.2). Catalysed by methylmalonyl-CoA mutase: scpA (E6C72_18990).

[Reaction sequence 51]
1) Choline <=> Betaine aldehyde. Choline + Acceptor <=> Betaine aldehyde + Reduced acceptor (R01025, EC 1.1.99.1). Catalysed by choline dehydrogenase: betA (E6C72_12105).
2) Betaine aldehyde <=> Betaine. Betaine aldehyde + NAD+ + H2O <=> Betaine + NADH + 2 H+ (R02565, EC 1.2.1.8). Catalysed by betaine-aldehyde dehydrogenase: betB (E6C72_12110). Alternatively: Betaine aldehyde + NADP+ + H2O <=> Betaine + NADPH + 2 H+ (R02566, EC 1.2.1.8). Catalysed by betaine-aldehyde dehydrogenase: betB.

[Reaction sequence 52]
1) Nitrate <=> Nitrite. Nitrite + Acceptor + H2O <=> Nitrate + Reduced acceptor (R00798, EC 1.7.99.-). Catalysed by assimilatory nitrate reductase catalytic subunit: E6C72_28955; nitrate reductase (cytochrome): napA (E6C72_03275); nitrate reductase (cytochrome), electron transfer subunit: E6C72_03280, E6C72_21710.
2) Nitrite <=> Ammonia. Ammonia + 3 NAD+ + 2 H2O <=> Nitrite + 3 NADH + 3 H+ (R00787, EC 1.7.1.4). Catalysed by nitrite reductase [NAD(P)H] small subunit: nirD (E6C72_28950); nitrite reductase [NAD(P)H] large subunit: E6C72_28945. Alternatively: Ammonia + 3 NADP+ + 2 H2O <=> Nitrite + 3 NADPH + 3 H+ (R00789, EC 1.7.1.4). Catalysed by nitrite reductase [NAD(P)H] small subunit: nirD; nitrite reductase [NAD(P)H] large subunit: E6C72_28945.

[Reaction sequence 53]
1) Phosphatidylethanolamine <=> Phosphatidyl-N-methylethanolamine. S-Adenosyl-L-methionine + Phosphatidylethanolamine <=> S-Adenosyl-L-homocysteine + Phosphatidyl-N-methylethanolamine (R02056, EC 2.1.1.17). Catalysed by phosphatidylethanolamine/phosphatidyl-N-methylethanolamine N-methyltransferase: E6C72_12125, E6C72_20015, E6C72_29240.
2) Phosphatidyl-N-methylethanolamine <=> Phosphatidyl-N-dimethylethanolamine. S-Adenosyl-L-methionine + Phosphatidyl-N-methylethanolamine <=> S-Adenosyl-L-homocysteine + Phosphatidyl-N-dimethylethanolamine (R03424, EC 2.1.1.71). Catalysed by phosphatidylethanolamine/phosphatidyl-N-methylethanolamine N-methyltransferase: E6C72_12125, E6C72_20015, E6C72_29240.
3) Phosphatidyl-N-dimethylethanolamine <=> Phosphatidylcholine. S-Adenosyl-L-methionine + Phosphatidyl-N-dimethylethanolamine <=> S-Adenosyl-L-homocysteine + Phosphatidylcholine (R01320, EC 2.1.1.71). Catalysed by phosphatidylethanolamine/phosphatidyl-N-methylethanolamine N-methyltransferase: E6C72_12125, E6C72_20015, E6C72_29240.

[Reaction sequence 54]
1) Carbamoyl phosphate + L-Ornithine <=> L-Citrulline. Carbamoyl phosphate + L-Ornithine <=> Orthophosphate + L-Citrulline (R01398, EC 2.1.3.3). Catalysed by ornithine carbamoyltransferase: argF (E6C72_02860).
2) L-Citrulline + L-Aspartate <=> N-(L-Arginino)succinate. ATP + L-Citrulline + L-Aspartate <=> AMP + Diphosphate + N-(L-Arginino)succinate (R01954, EC 6.3.4.5). Catalysed by argininosuccinate synthase: E6C72_03515.
3) N-(L-Arginino)succinate <=> L-Arginine + Fumarate. N-(L-Arginino)succinate <=> Fumarate + L-Arginine (R01086, EC 4.3.2.1). Catalysed by argininosuccinate lyase: argH (E6C72_15695), argH (E6C72_28040).

[Reaction sequence 55]
1) GDP-mannose <=> GDP-4-dehydro-6-deoxy-D-mannose. Reaction R00888 (gmd, E6C72_30990), as in step 4 of reaction sequence 34.

The pathway described above: Metabolic pathways - Azospirillum sp. TSH100
KEGG pathway azs01100
